UBIQUINONE SYNTHESIS in an organism or community that the file does not name
Subsystem of iCHO2291_ec (LewisLabUCSD/iCHO3K), a genome-scale metabolic model of an organism or community that the file does not name. It holds 16 reactions and 8 genes.

- 7 Isopentenyl diphosphate + Farnesyl diphosphate → 7 Diphosphate(3-) + all trans Decaprenyl diphosphate in the cytoplasm. decaprenyl-diphosphate synthase (EC 2.5.1.91), encoded by (100772754) and (100768592).
- O2 + 2 trans-4-coumarate → 2 trans-caffeate in the cytoplasm. 4-Coumarate:oxygen oxidoreductase (EC 1.14.18.1), encoded by 100752294.
- H+ + NADH(2-) + 3-(4-hydroxyphenyl)pyruvate → NAD(1-) + 3-(4-hydroxyphenyl)lactate in the mitochondrion. 3-(4-hydroxyphenyl-)lactate formation (EC 1.1.1.222), no gene assigned.
- 3-(4-hydroxyphenyl)lactate → H2O + trans-4-coumarate in the mitochondrion. 4-hydroxycinnamate formation (EC 4.2.1.-), no gene assigned.
- CoA + ATP(4-) + trans-4-coumarate → 4-coumaroyl-CoA(4-) + Diphosphate(3-) + AMP(2-) in the mitochondrion. p-coumaroyl-CoA formation (EC 6.2.1.12), no gene assigned.
- H2O + NAD(1-) + CoA + 4-coumaroyl-CoA(4-) → H+ + NADH(2-) + Acetyl-CoA + 4-hydroxybenzoyl-CoA in the mitochondrion. 4-hydroxybenzoyl-CoA formation, no gene assigned.
- H2O + 4-hydroxybenzoyl-CoA → H+ + CoA + 4-hydroxybenzoate in the mitochondrion. 4-hydroxybenzoate formation (EC 3.1.2.23), no gene assigned.
- 4-hydroxybenzoate + all trans Decaprenyl diphosphate → 3-Decaprenyl-4-hydroxybenzoate + Diphosphate(3-) in the mitochondrion. Hydroxybenzoate Decaprenyltransferase (EC 2.5.1.39), encoded by 100755903.
- H+ + O2 + NADH(2-) + 3-Decaprenyl-4-hydroxybenzoate → H2O + NAD(1-) + 3-decaprenyl-4,5-dihydroxybenzoate in the mitochondrion. Hydroxylation of 3-Decaprenyl-4-hydroxybenzoate (NADH) (EC 1.14.13.-), encoded by 100751162.
- 3-decaprenyl-4,5-dihydroxybenzoate + S-Adenosyl-L-methionine → H+ + S-Adenosyl-L-homocysteine + 3-decaprenyl-4-hydroxy-5-methoxybenzoate in the mitochondrion. dihydroxydecaprenylbenzoate methyltransferase (EC 2.1.1.114), encoded by 100763494.
- H+ + 3-decaprenyl-4-hydroxy-5-methoxybenzoate → CO2 + 2-Decaprenyl-6-methoxyphenol in the mitochondrion. 3-Decaprenyl-4-hydroxy-5-methoxybenzoate decarboxylation (EC 4.1.1), no gene assigned.
- O2 + 2-Decaprenyl-6-methoxyphenol → H2O + 2-decaprenyl-6-methoxy-1,4-benzoquinone in the mitochondrion. Ubiquinone biosynthesis monooxgenase COQ6 (EC 1.14.13.-), encoded by 100751162.
- S-Adenosyl-L-methionine + 2-decaprenyl-6-methoxy-1,4-benzoquinone → H+ + S-Adenosyl-L-homocysteine + 2-decaprenyl-6-methoxy-3-methyl-1,4-benzoquinone in the mitochondrion. Ubiquinone biosynthesis methyltransferase COQ5 (EC 2.1.1.201), encoded by 100750776.
- H+ + NADPH(-4) + O2 + 2-decaprenyl-6-methoxy-3-methyl-1,4-benzoquinone → H2O + NADP(-3) + 2-decaprenyl-5-hydroxy-6-methoxy-3-methyl-1,4-benzoquinone in the mitochondrion. Ubiquinone biosynthesis COQ7 (EC 1.14.13.-), encoded by 100762279.
- S-Adenosyl-L-methionine + 2-decaprenyl-5-hydroxy-6-methoxy-3-methyl-1,4-benzoquinone → H+ + S-Adenosyl-L-homocysteine + ubiquinone-10 in the mitochondrion. methyltransferase COQ3 (EC 2.1.1.114), encoded by 100763494.
- H+ + NADPH(-4) + O2 + 3-Decaprenyl-4-hydroxybenzoate → H2O + NADP(-3) + 3-decaprenyl-4,5-dihydroxybenzoate in the mitochondrion. Hydroxylation of 3-Decaprenyl-4-hydroxybenzoate (NADPH) (EC 1.14.13.-), encoded by 100751162.